One subsystem of 218496.4 (emmamglass/reconstructor), a genome-scale metabolic model of Tropheryma whipplei TW08/27: 9 reactions and 4 genes.
The model file names no subsystems; reactions are grouped by the subsystem or pathway that their identifiers have in BiGG, VMH, KEGG or MetaCyc, so a group may be only a fragment of its pathway.
Gene identifiers with a prefix, such as tws:TW567, appear to be sequence matches in KEGG and can belong to other species.

- Pyruvate + H+ + 2-Oxobutyrate <=> CO2 + 2-Aceto-2-hydroxybutanoate in the cytosol. Acetolactate Synthase (EC 2.2.1.6), encoded by tws:TW567 or tws:TW566.
- 2-Aceto-2-hydroxybutanoate <=> (R)-3-Hydroxy-3-methyl-2-oxopentanoate in the cytosol. (S)-2-Aceto-2-hydroxybutanoate:NADP+ oxidoreductase (isomerizing) (EC 1.1.1.86, 5.4.99.3), encoded by tws:TW565.
- NADP + 2,3-Dihydroxy-3-methylvalerate <=> NADPH + H+ + (R)-3-Hydroxy-3-methyl-2-oxopentanoate in the cytosol. (R)-2,3-Dihydroxy-3-methylpentanoate:NADP+ oxidoreductase (EC 1.1.1.86), encoded by tws:TW565.
- 2 Pyruvate + H+ => CO2 + (2S)-2-hydroxy-2-methyl-3-oxobutanoate in the cytosol. (S)-2-acetolactate pyruvate-lyase (carboxylating) (EC 2.2.1.6, 4.1.3.18), encoded by tws:TW567 or tws:TW566.
- NADPH + H+ + (2S)-2-hydroxy-2-methyl-3-oxobutanoate <=> NADP + (2R)-2,3-dihydroxy-3-methylbutanoate in the cytosol. (R)-2,3-Dihydroxy-3-methylbutanoate:NADP+ oxidoreductase (isomerizing) (EC 1.1.1.86), encoded by tws:TW565.
- (2R)-2,3-dihydroxy-3-methylbutanoate => H2O + 3-Methyl-2-oxobutanoate in the cytosol. (R)-2,3-Dihydroxy-3-methylbutanoate hydro-lyase (EC 4.2.1.9), encoded by tws:TW568.
- (2S)-2-hydroxy-2-methyl-3-oxobutanoate <=> 2-Oxo-3-hydroxyisovalerate in the cytosol. (S)-2-Acetolactate methylmutase (EC 1.1.1.86, 5.4.99.3), encoded by tws:TW565.
- NADP + 2,3-Dihydroxy-isovalerate <=> NADPH + H+ + 2-Oxo-3-hydroxyisovalerate in the cytosol. (R)-2,3-Dihydroxy-3-methylbutanoate:NADP+ oxidoreductase (EC 1.1.1.86), encoded by tws:TW565.
- 2,3-Dihydroxy-3-methylvalerate => H2O + 3MOP in the cytosol. Dihydroxy-Acid Dehydratase (EC 4.2.1.9), encoded by tws:TW568.

Genes: tws:TW567, tws:TW566, tws:TW568, tws:TW565

Subsystem: Valine, leucine and isoleucine biosynthesis